Phenylpropanoid biosynthesis in Shewanella sediminis (strain HAW-EB3)
Subsystem of Path2Models BMID000000140205, a genome-scale metabolic model of Shewanella sediminis (strain HAW-EB3). It holds 1 reaction and 1 gene.
The model assigns no subsystems; reactions are grouped by the KEGG pathway of their KEGG reaction, so a group may be only a fragment of its pathway. Arrows are two-way because the pipeline did not curate directions.

reaction | equation | compartment | EC | gene rule | PMID
MNXR6970_i: Coniferyl aldehyde:NADP oxidoreductase | H2O + NADP(+) + coniferyl aldehyde <=> 2 H(+) + ferulate + NADPH | intracellular | 1.2.1.68 | MetaCyc_GH7Q_3849_MONOMER | -